Biotin metabolism in Cutibacterium acnes HL037PA1
Subsystem of AGORA2 Cutibacterium acnes HL037PA1, a genome-scale metabolic model of Cutibacterium acnes HL037PA1, version 2.01. It holds 8 reactions and 5 genes.

- L-alanine + H+ + Pimeloyl-CoA ⇌ 8-Amino-7-oxononanoate + CO2 + CoA in the cytosol. 8-amino-7-oxononanoate synthase (EC 2.3.1.47), no gene assigned.
- 8-Amino-7-oxononanoate + S-Adenosyl-L-methionine ⇌ S-Adenosyl-4-methylthio-2-oxobutanoate + 7,8-Diaminononanoate in the cytosol. adenosylmethionine-8-amino-7-oxononanoate transaminase (EC 2.6.1.62), encoded by 765122.3.1934.peg.
- ATP + CO2 + 7,8-Diaminononanoate → ADP + Dethiobiotin + 3 H+ + phosphate in the cytosol. dethiobiotin synthase (EC 6.3.3.3), encoded by 765122.3.1935.peg.
- S-Adenosyl-L-methionine + Dethiobiotin + Sulfur → Biotin + 5-Deoxyadenosine + H+ + L-methionine in the cytosol. Biotin synthase (EC 2.8.1.6), encoded by 765122.3.1511.peg.
- ATP + Biotin + H+ → Biotinyl-5-AMP + Diphosphate in the cytosol. Biotin-[Acetyl Coenzyme A-Carboxylase] Ligase (EC 6.2.1.11, 6.3.4.10, 6.3.4.11, 6.3.4.15, 6.3.4.9), encoded by WP_002524913.1.
- Biotinyl-5-AMP + Diphosphate → ATP + Biotin + H+ in the cytosol. biotin-[acetyl-CoA-carboxylase] ligase, irreversible (EC 6.2.1.11, 6.3.4.9, 6.3.4.10, 6.3.4.11, 6.3.4.15), encoded by WP_002524913.1.
- Apocarboxylase (Lys residue) + Biotinyl-5-AMP → AMP + Holocarboxylase (biotin covalent bound to Lys residue of apoC) + H+ in the cytosol. Holocarboxylase Synthestase (Biotin Protein Ligase), encoded by WP_002524913.1.
- Holocarboxylase (biotin covalent bound to Lys residue of apoC) + ATP + Bicarbonate → ADP + Carboxybiotin-carboxyl-carrier protein + H+ + phosphate in the cytosol. biotin-carboxyl-carrier-protein:carbon-dioxide ligase (ADP-forming), encoded by WP_002517664.1.